paralleltestYl (jdtibochab/sensitivityAnalysis): Terpenoid backbone biosynthesis
Organism: Yarrowia lipolytica CLIB122
31 reactions and 9 genes.

1. cis-prenyltransferase step 01
   Farnesyl diphosphate + Isopentenyl diphosphate → Diphosphate + Geranylgeranyl diphosphate  (lysosome)
   Genes: YALI0C18799g or YALI0D17556g

2. cis-prenyltransferase step 02
   Isopentenyl diphosphate + Geranylgeranyl diphosphate → Diphosphate + All trans Pentaprenyl diphosphate  (lysosome)
   Genes: YALI0C18799g or YALI0D17556g

3. cis-prenyltransferase step 03
   Isopentenyl diphosphate + All trans Pentaprenyl diphosphate → Diphosphate + All trans Hexaprenyl diphosphate  (lysosome)
   Genes: YALI0C18799g or YALI0D17556g

4. cis-prenyltransferase step 04
   Isopentenyl diphosphate + All trans Hexaprenyl diphosphate → Diphosphate + All-trans-Heptaprenyl diphosphate  (lysosome)
   Genes: YALI0C18799g or YALI0D17556g

5. cis-prenyltransferase step 05
   Isopentenyl diphosphate + All-trans-Heptaprenyl diphosphate → Diphosphate + All-trans-Octaprenyl diphosphate  (lysosome)
   Genes: YALI0C18799g or YALI0D17556g

6. cis-prenyltransferase step 06
   Isopentenyl diphosphate + All-trans-Octaprenyl diphosphate → Diphosphate + nonaprenyl diphosphate  (lysosome)
   Genes: YALI0C18799g or YALI0D17556g

7. cis-prenyltransferase step 07
   Isopentenyl diphosphate + nonaprenyl diphosphate → Diphosphate + All trans Decaprenyl diphosphate  (lysosome)
   Genes: YALI0C18799g or YALI0D17556g

8. cis-prenyltransferase step 08
   Isopentenyl diphosphate + All trans Decaprenyl diphosphate → Diphosphate + Undecaprenyl diphosphate  (lysosome)
   Genes: YALI0C18799g or YALI0D17556g

9. cis-prenyltransferase step 09
   Isopentenyl diphosphate + Undecaprenyl diphosphate → Diphosphate + dodecaprenyl diphosphate  (lysosome)
   Genes: YALI0C18799g or YALI0D17556g

10. cis-prenyltransferase step 10
   Isopentenyl diphosphate + dodecaprenyl diphosphate → Diphosphate + tridecaprenyl diphosphate  (lysosome)
   Genes: YALI0C18799g or YALI0D17556g

11. cis-prenyltransferase step 11
   Isopentenyl diphosphate + tridecaprenyl diphosphate → Diphosphate + tetradecaprenyl diphosphate  (lysosome)
   Genes: YALI0C18799g or YALI0D17556g

12. cis-prenyltransferase step 12
   Isopentenyl diphosphate + tetradecaprenyl diphosphate → Diphosphate + pentadecaprenyl diphosphate  (lysosome)
   Genes: YALI0C18799g or YALI0D17556g

13. cis-prenyltransferase step 13
   Isopentenyl diphosphate + pentadecaprenyl diphosphate → Diphosphate + hexadecaprenyl diphosphate  (lysosome)
   Genes: YALI0C18799g or YALI0D17556g

14. cis-prenyltransferase step 14
   Isopentenyl diphosphate + hexadecaprenyl diphosphate ⇌ Diphosphate + heptadecaprenyl diphosphate  (lysosome)
   Genes: YALI0C18799g or YALI0D17556g

15. cis-prenyltransferase step 15
   Isopentenyl diphosphate + heptadecaprenyl diphosphate ⇌ Diphosphate + octadecaprenyl diphosphate  (lysosome)
   Genes: YALI0C18799g or YALI0D17556g

16. cis-prenyltransferase step 16
   Isopentenyl diphosphate + octadecaprenyl diphosphate → Diphosphate + nonadecaprenyl diphosphate  (lysosome)
   Genes: YALI0C18799g or YALI0D17556g

17. cis-prenyltransferase step 17
   Isopentenyl diphosphate + nonadecaprenyl diphosphate → Diphosphate + icosaprenyl diphosphate  (lysosome)
   Genes: YALI0C18799g or YALI0D17556g

18. cis-prenyltransferase step 18
   Isopentenyl diphosphate + icosaprenyl diphosphate → Diphosphate + henicosaprenyl diphosphate  (lysosome)
   Genes: YALI0C18799g or YALI0D17556g

19. cis-prenyltransferase step 19
   Isopentenyl diphosphate + henicosaprenyl diphosphate → Diphosphate + docosaprenyl diphosphate  (lysosome)
   Genes: YALI0C18799g or YALI0D17556g

20. hydroxymethylglutaryl CoA reductase
   2 H+ + 2 NADPH + Hydroxymethylglutaryl CoA → 2 NADP+ + CoA + R Mevalonate  (cytosol)
   Genes: YALI0E04807g

21. mevalonate kinase (atp)
   ATP + R Mevalonate → H+ + ADP + R 5 Phosphomevalonate  (cytosol)
   Genes: YALI0B16038g

22. phosphomevalonate kinase
   ATP + R 5 Phosphomevalonate → ADP + R 5 Diphosphomevalonate  (cytosol)
   Genes: YALI0E06193g

23. mevalonate pyrophoshate decarboxylase
   ATP + R 5 Diphosphomevalonate → Phosphate + CO2 + ADP + Isopentenyl diphosphate  (cytosol)
   Genes: YALI0F05632g

24. dimethylallyltranstransferase
   Isopentenyl diphosphate + Dimethylallyl diphosphate → Diphosphate + Geranyl diphosphate  (cytosol)
   Genes: YALI0E05753g

25. geranyltranstransferase
   Isopentenyl diphosphate + Geranyl diphosphate → Diphosphate + Farnesyl diphosphate  (cytosol)
   Genes: YALI0E05753g

26. farnesyltranstransferase
   Isopentenyl diphosphate + Farnesyl diphosphate → Diphosphate + Geranylgeranyl diphosphate  (cytosol)
   Genes: YALI0D17050g

27. geranylgeranyltranstransferase
   Isopentenyl diphosphate + Geranylgeranyl diphosphate → Diphosphate + All trans Pentaprenyl diphosphate  (cytosol)

28. isopentenyl-diphosphate D-isomerase
   Isopentenyl diphosphate ⇌ Dimethylallyl diphosphate  (cytosol)
   Genes: YALI0F04015g

29. mevalonate kinase (ctp)
   CTP + R Mevalonate → H+ + CDP + R 5 Phosphomevalonate  (cytosol)
   Genes: YALI0B16038g

30. mevalonate kinase (gtp)
   GTP + R Mevalonate → H+ + GDP + R 5 Phosphomevalonate  (cytosol)
   Genes: YALI0B16038g

31. mevalonate kinase (UTP)
   UTP + R Mevalonate → H+ + UDP + R 5 Phosphomevalonate  (cytosol)
   Genes: YALI0B16038g

Genes: YALI0C18799g, YALI0D17556g, YALI0E05753g, YALI0D17050g, YALI0E04807g, YALI0F04015g, YALI0B16038g, YALI0F05632g, YALI0E06193g